AGORA2 Burkholderia cenocepacia AU 1054: N-glycan degradation
Organism: Burkholderia cenocepacia AU 1054
12 reactions and 13 genes.

reaction | equation | compartment | EC | gene rule | PMID
AAGAAH: 1-beta-Aspartyl-N-acetyl-D-glucosaminylamine L-asparaginohydrolase | N4-(Acetyl-Beta-D-Glucosaminyl)Asparagine + H2O <=> N-acetyl-D-glucosamine + L-asparagine | cytosol | - | WP_011545881.1 | -
ANANBGANANT: CMP-N-acetylneuraminate:alpha-N-acetylneuraminyl-2,3-beta-D-galactoside alpha-2,8-N-acetylneuraminyltransferase | CMP-N-acetyl-beta-neuraminate(2-) + alpha-N-acetylneuraminosyl-(2->3)-beta-D-galactosyl-(1->4)-beta-D-glucosylceramide(1-) <=> CMP + GD3 + H+ | cytosol | - | BCEN_RS22280 | -
ANANGAANT: CMP-N-acetylneuraminate:alpha-N-acetylneuraminyl-2,3-beta-D-galactoside alpha-2,8-N-acetylneuraminyltransferase | alpha-N-Acetylneuraminyl-2,3-beta-D-galactosyl-R + CMP-N-acetyl-beta-neuraminate(2-) <=> alpha-N-Acetylneuraminyl-2,8-alpha-N-acetylneuraminyl-2,3-beta-D- galactosyl-R + CMP + H+ | cytosol | - | BCEN_RS22280 | -
ANH: Acylneuraminyl hydrolase | N-acetylneuraminate + GT1b <=> GQ1 + H2O | cytosol | - | BCEN_RS25740 or BCEN_RS08960 | -
ANMNLH: Acylneuraminyl hydrolase | N-acetylneuraminate + D-galactosyl-N-acylsphingosine + H+ <=> N-Acetylneuraminyl-Galactosylceramide + H2O | cytosol | - | BCEN_RS25740 or BCEN_RS08960 | -
BDMMH: beta-D-mannoside mannohydrolase | beta-D-Mannoside + H2O <=> D-Mannose + ROH | cytosol | - | WP_011547860.1 or BCEN_RS20645 | -
DGGH: D-Glucoside glucohydrolase | D-Glucoside + H2O <=> D-glucose + ROH | cytosol | 3.2.1.20, 3.2.1.22 | WP_011547860.1 or BCEN_RS20645 | -
BGALPPH: beta-L-galactose-1-phosphate phosphohydrolase | D-galactopyranose 1-phosphate + H2O <=> L-Galactose + phosphate | cytosol | - | WP_011544965.1 | -
DFHL: D-Fuconate hydro-lyase | D-Fuconate <=> 2-Dehydro-3-deoxy-D-fuconate + H2O | cytosol | - | WP_041489570.1 | -
G6AT: Acyl-CoA:beta-D-galactoside 6-acetyltransferase | Acetyl-CoA + beta-D-Galactoside <=> 6-Acetyl-beta-D-galactoside + CoA | cytosol | - | WP_011547556.1 | -
GAGDGGCGH: D-Galactosyl-N-acetyl-D-galactosaminyl-(N-acetylneuraminyl)-D- galactosyl-D-glucosylceramide galactohydrolase | ganglioside GM1 + H2O <=> N-Acetyl-D-galactosaminyl-1,4-beta-N-acetylneuraminyl-2,3-alpha-D- galactosyl-1,4-beta-D-glucosylceramide + D-Galactose | cytosol | - | WP_011548499.1 or WP_011548786.1 | -
GALGGT: UDP-alpha-D-galactose:D-galactosyl-(1->4)-beta-D-glucosyl-R 3-beta-galactosyltransferase | D-Galactosyl-1,4-beta-D-glucosyl-R + UDP-D-galactose(2-) <=> D-Galactosyl-1,3-beta-D-galactosyl-1,4-beta-D-glucosyl-R + H+ + UDP | cytosol | - | WP_011549546.1 or BCEN_RS30005 | -